AGORA2 Enterococcus faecalis T1: Benzoate degradation
Organism: Enterococcus faecalis T1
3 reactions and 2 genes.

1. 4-oxalocrotonate tautomerase (2HMCOXT), EC 5.3.2.6
   2-Hydroxymuconate ⇌ 4-Oxalocrotonate  (cytosol)
   Genes: EFAG_RS12020

2. 4-Oxalocrotonate decarboxylase (OXALCDCL)
   H2O + H+ + 4-Oxalocrotonate ⇌ 4-Hydroxy-2-oxopentanoate + CO2  (cytosol)
   Genes: WP_002355939.1

3. 4-hydroxy-3-polyprenylbenzoate carboxy-lyase (HPPBZCL)
   2-Polyprenylphenol + CO2 ⇌ 4-Hydroxy-3-polyprenylbenzoate + H+  (cytosol)
   Genes: WP_002355939.1